UREA CYCLE in an organism or community that the file does not name
Subsystem of model (LewisLabUCSD/iCHO3K), a genome-scale metabolic model of an organism or community that the file does not name. It holds 30 reactions and 20 genes.

reaction | equation | compartment | EC | gene rule | PMID
GLYAMDTRc: glycine amidinotransferase (c) | Glycine + L-argininium(1+) <-> Ornithine + guanidinoacetic acid | cytosol | 2.1.4.1 | 100771783 | -
GACMTRc: guanidinoacetate N-methyltransferase (c) | S-Adenosyl-L-methionine + guanidinoacetic acid <-> H+ + S-Adenosyl-L-homocysteine + creatine | cytosol | 2.1.1.2 | 100755964 | -
CKc: ATP Creatine kinase (c) | ATP(4-) + creatine <-> H+ + ADP(3-) + N-phosphocreatinate(2-) | cytosol | 2.7.3.2 | (100774847) or (100754895) or (100774847 and 100754895) | -
CREATtmdiffir: Creatine transport to/from mitochondria via diffusion | creatine [cytosol] -> creatine [mitochondrion] | several | - | - | -
CK: ATP Creatine kinase | ATP(4-) + creatine <-> H+ + ADP(3-) + N-phosphocreatinate(2-) | mitochondrion | 2.7.3.2 | (100752172) or (100754659) | -
PCREATtmdiffir: Phosphocreatine transport to/from mitochondria via diffusion | N-phosphocreatinate(2-) [mitochondrion] -> N-phosphocreatinate(2-) [cytosol] | several | - | - | -
ORNDC: Ornithine Decarboxylase | H+ + Ornithine -> CO2 + 1,4-butanediammonium | cytosol | 4.1.1.17 | 100751960 | -
SPMS: spermidine synthase | S-Adenosylmethioninamine + 1,4-butanediammonium -> H+ + 5-Methylthioadenosine + Spermidine | cytosol | 2.5.1.16 | 100756588 | -
SPRMS: spermine synthase | S-Adenosylmethioninamine + Spermidine -> H+ + 5-Methylthioadenosine + spermine(4+) | cytosol | 2.5.1.16, 2.5.1.22 | (100753198) or (100769680) | -
RE1897C: RE1897 | NAD(1-) + Spermidine <-> H+ + NADH(2-) + N-[(E)-4-ammoniobutylidene]propane-1,3-diaminium | cytosol | 2.5.1.46 | - | -
RE1898C: RE1898 | N-[(E)-4-ammoniobutylidene]propane-1,3-diaminium <-> trimethylenediaminium + 1-pyrrolinium | cytosol | - | - | -
RE0691C: RE0691 | 4-Aminobutanal <-> H2O + 1-pyrrolinium | cytosol | 2.6.1.82 | - | -
RE0688E: RE0688 | H2O + O2 + spermine(4+) -> Ammonium + Hydrogen peroxide + spermine monoaldehyde | extracellular space | - | 100771382 | -
RE0827E: RE0827 | H2O + O2 + spermine monoaldehyde -> Ammonium + Hydrogen peroxide + spermine dialdehyde | extracellular space | - | 100771382 | -
RE0689E: RE0689 | H2O + O2 + Spermidine -> Ammonium + Hydrogen peroxide + spermidine monoaldehyde 2 | extracellular space | - | 100771382 | -
RE0690E: RE0690 | H2O + O2 + spermidine monoaldehyde 2 -> Ammonium + Hydrogen peroxide + spermidine dialdehyde | extracellular space | - | 100771382 | -
RE0828E: RE0828 | H2O + O2 + Spermidine -> Ammonium + Hydrogen peroxide + spermidine monoaldehyde 1 | extracellular space | - | 100771382 | -
RE3367E: RE3367 | H2O + O2 + spermidine monoaldehyde 1 -> Ammonium + Hydrogen peroxide + spermidine dialdehyde | extracellular space | - | 100771382 | -
ARGN: arginase | H2O + L-argininium(1+) -> Ornithine + Urea | cytosol | 3.5.3.1 | 100750727 | -
UREAtm: Urea transport via diffusion | Urea [cytosol] <-> Urea [mitochondrion] | several | - | 100772598 | -
ARGNm: arginase (m) | H2O + L-argininium(1+) -> Ornithine + Urea | mitochondrion | 3.5.3.1 | 100760459 | -
OCBTm: ornithine carbamoyltransferase, irreversible | Ornithine + Carbamoyl phosphate -> H+ + phosphate + L-citrulline | mitochondrion | 2.1.3.3 | 100761890 | -
ORNTArm: ornithine transaminase reversible (m) | 2-Oxoglutarate + Ornithine <-> L-glutamate(1-) + L-Glutamate 5-semialdehyde | mitochondrion | 2.6.1.13 | 100771896 | -
r0074: L-Glutamate 5-semialdehyde:NAD+ oxidoreductase Arginine and proline metabolism EC:1.5.1.12 | H2O + NAD(1-) + L-Glutamate 5-semialdehyde -> 2 H+ + NADH(2-) + L-glutamate(1-) | mitochondrion | 1.2.1.88, 1.5.1.12 | 100764994 | -
GLU5Km: glutamate 5-kinase (m) | L-glutamate(1-) + ATP(4-) -> ADP(3-) + L-Glutamate 5-phosphate | mitochondrion | 2.7.2.11 | 100755485 | -
G5SDym: glutamate-5-semialdehyde dehydrogenase (m) | H+ + NADPH(-4) + L-Glutamate 5-phosphate -> NADP(-3) + L-Glutamate 5-semialdehyde + phosphate | mitochondrion | 1.2.1.41 | 100755485 | -
SARDHm: Sarcosine dehydrogenase (m) | FAD + 5,6,7,8-Tetrahydrofolate + Sarcosine -> FADH2 + Glycine + 5,10-Methylenetetrahydrofolate | mitochondrion | - | 100761121 | -
r0156: L-Glutamine:pyruvate aminotransferase Glutamate metabolism EC:2.6.1.15 | L-glutamine + pyruvate -> L-alanine + 2-oxoglutaramate | cytosol | 2.6.1.15 | - | -
r0157: L-Glutamine:pyruvate aminotransferase Glutamate metabolism EC:2.6.1.15 | pyruvate + L-glutamine -> L-alanine + 2-oxoglutaramate | mitochondrion | 2.6.1.15 | - | -
r0086: 2-Oxoglutaramate amidohydrolase Glutamate metabolism EC:3.5.1.3 | H2O + 2-oxoglutaramate -> 2-Oxoglutarate + Ammonium | mitochondrion | 3.5.1.111, 3.5.1.3 | 100756446 | -

Genes: 100774847, 100754895, 100771783, 100751960, 100764994, 100756446, 100771382, 100753198, 100769680, 100750727, 100760459, 100752172, 100754659, 100755485, 100755964, 100761890, 100771896, 100761121, 100772598, 100756588